A KEGG organism pathway
Organism: Streptomyces cyclosori cg36
The steps and any description are KEGG's general ones. This genome's genes are matched to them by orthology.
Only part of this genome's gene assignments is listed here.

Reaction sequence 1 (genes listed for only part of it)
Step 1: beta-D-Glucose 6-phosphate <=> D-Glucono-1,5-lactone 6-phosphate. Reaction R02736 or R10907.
Step 2: D-Glucono-1,5-lactone 6-phosphate <=> 6-Phospho-D-gluconate. Reaction R02035.
Step 3: 6-Phospho-D-gluconate <=> D-Ribulose 5-phosphate. 6-Phospho-D-gluconate + NADP+ <=> D-Ribulose 5-phosphate + CO2 + NADPH + H+ (R01528, EC 1.1.1.44). Catalysed by 6-phosphogluconate dehydrogenase: gndA (AB5J87_05675), gnd (AB5J87_18095). Alternatively: 6-Phospho-D-gluconate + NAD+ <=> D-Ribulose 5-phosphate + CO2 + NADH + H+ (R10221, EC 1.1.1.343). Catalysed by 6-phosphogluconate dehydrogenase: gndA, gnd.

Further reactions
  (R)-Methylmalonyl-CoA <=> Succinyl-CoA (R00833, EC 5.4.99.2). Catalysed by methylmalonyl-CoA mutase: scpA (AB5J87_31645), mutA (AB5J87_31650).
  Phosphoenolpyruvate <=> Oxaloacetate. Orthophosphate + Oxaloacetate <=> H2O + Phosphoenolpyruvate + CO2 (R00345, EC 4.1.1.31). Catalysed by phosphoenolpyruvate carboxylase: ppc (AB5J87_20855).
  Succinate <=> Succinyl-CoA. ATP + Succinate + CoA <=> ADP + Orthophosphate + Succinyl-CoA (R00405, EC 6.2.1.5). Catalysed by succinyl-CoA synthetase alpha subunit: sucD (AB5J87_14015); succinyl-CoA synthetase beta subunit: sucC (AB5J87_14020).
  2-Oxoglutarate <=> L-Glutamate. L-Glutamate + NADP+ + H2O <=> 2-Oxoglutarate + Ammonia + NADPH + H+ (R00248, EC 1.4.1.13). Catalysed by glutamate synthase (NADPH) large chain: gltB (AB5J87_26010).
  D-Glyceraldehyde 3-phosphate <=> Glycerone phosphate (R01015, EC 5.3.1.1). Catalysed by triosephosphate isomerase (TIM): tpiA (AB5J87_26565).
  Phenylacetic acid <=> Phenylacetyl-CoA. ATP + Phenylacetic acid + CoA <=> AMP + Diphosphate + Phenylacetyl-CoA (R02539, EC 6.2.1.30). Catalysed by phenylacetate-CoA ligase: paaK (AB5J87_31735).
  Phenylacetyl-CoA <=> 2-(1,2-Epoxy-1,2-dihydrophenyl)acetyl-CoA. Phenylacetyl-CoA + Oxygen + NADPH + H+ <=> 2-(1,2-Epoxy-1,2-dihydrophenyl)acetyl-CoA + H2O + NADP+ (R09838, EC 1.14.13.149). Catalysed by ring-1,2-phenylacetyl-CoA epoxidase subunit PaaD: paaD (AB5J87_18355).
  (2S)-Lactyl-2-diphospho-5'-guanosine + 7,8-Didemethyl-8-hydroxy-5-deazariboflavin <=> Coenzyme F420-0. 7,8-Didemethyl-8-hydroxy-5-deazariboflavin + (2S)-Lactyl-2-diphospho-5'-guanosine <=> Coenzyme F420-0 + GMP (R09398, EC 2.7.8.28). Catalysed by LPPG:FO 2-phospho-L-lactate transferase: cofD (AB5J87_21390).
  Sulfate <=> Adenylyl sulfate. ATP + Sulfate <=> Diphosphate + Adenylyl sulfate (R00529, EC 2.7.7.4). Catalysed by sulfate adenylyltransferase subunit 2: cysD (AB5J87_36160).
  Fumarate + Acetoacetate <=> 4-Fumarylacetoacetate. Acetoacetate + Fumarate <=> 4-Fumarylacetoacetate + H2O (R01364, EC 3.7.1.2). Catalysed by fumarylacetoacetase: fahA (AB5J87_15120).
  Pyruvate <=> Phosphoenolpyruvate. ATP + Pyruvate <=> ADP + Phosphoenolpyruvate (R00200, EC 2.7.1.40). Catalysed by pyruvate kinase: pyk (AB5J87_11165), pyk (AB5J87_26245).
  Enolpyruvoyl-2-diphospho-5'-guanosine + 7,8-Didemethyl-8-hydroxy-5-deazariboflavin <=> Dehydro coenzyme F420-0. Enolpyruvoyl-2-diphospho-5'-guanosine + 7,8-Didemethyl-8-hydroxy-5-deazariboflavin <=> GMP + Dehydro coenzyme F420-0 (R12648, EC 2.7.8.28). Catalysed by LPPG:FO 2-phospho-L-lactate transferase: cofD.
  Pyruvate <=> Acetyl-CoA. Pyruvate + CoA + NAD+ <=> Acetyl-CoA + CO2 + NADH + H+ (R00209, EC 1.2.1.104). Catalysed by pyruvate dehydrogenase E1 component: aceE (AB5J87_24265), aceE (AB5J87_25205); dihydrolipoyl dehydrogenase: lpdA (AB5J87_25220), lpdA (AB5J87_31130).
  L-Glutamate <=> L-Glutamine. 2 L-Glutamate + NADP+ <=> L-Glutamine + 2-Oxoglutarate + NADPH + H+ (R00114, EC 1.4.1.13). Catalysed by glutamate synthase (NADPH) large chain: gltB.
  2-Oxoglutarate <=> Succinyl-CoA. 2-Oxoglutarate + CoA + NAD+ <=> Succinyl-CoA + CO2 + NADH + H+ (R08549, EC 1.2.1.105). Catalysed by dihydrolipoyl dehydrogenase: lpdA.
  L-Glutamate <=> L-Glutamyl-tRNA(Glu). tRNA(Glu) + L-Glutamate + ATP <=> L-Glutamyl-tRNA(Glu) + Diphosphate + AMP (R05578, EC 6.1.1.17). Catalysed by glutamyl-tRNA synthetase: gltX (AB5J87_10250).
  Porphobilinogen <=> Hydroxymethylbilane. 4 Porphobilinogen + H2O <=> Hydroxymethylbilane + 4 Ammonia (R00084, EC 2.5.1.61). Catalysed by hydroxymethylbilane synthase: hemC (AB5J87_15545), hemC (AB5J87_32055).
  Isocitrate <=> Glyoxylate. Isocitrate <=> Succinate + Glyoxylate (R00479, EC 4.1.3.1). Catalysed by isocitrate/methylisocitrate lyase: aceA (AB5J87_35070).
  Allantoate <=> (S)-Ureidoglycolate + Urea. Allantoate + H2O <=> (S)-Ureidoglycolate + Urea (R02422, EC 3.5.3.4). Catalysed by allantoicase: alc (AB5J87_07390).
  Urea <=> HCO3- + Ammonia. Urea + 2 H2O <=> HCO3- + 2 Ammonia (R13420, EC 3.5.1.5). Catalysed by urease subunit gamma/beta: ureA (AB5J87_10370).
  O-Phospho-L-serine <=> L-Serine. O-Phospho-L-serine + H2O <=> L-Serine + Orthophosphate (R00582, EC 3.1.3.3). Catalysed by phosphoserine phosphatase: serB (AB5J87_27180).
  beta-D-Glucose <=> beta-D-Glucose 6-phosphate. Polyphosphate + beta-D-Glucose <=> Polyphosphate + beta-D-Glucose 6-phosphate (R02187, EC 2.7.1.63). Catalysed by polyphosphate glucokinase: ppgK (AB5J87_12890).
  alpha-D-Glucose <=> alpha-D-Glucose 6-phosphate. Polyphosphate + alpha-D-Glucose <=> Polyphosphate + alpha-D-Glucose 6-phosphate (R02189, EC 2.7.1.63). Catalysed by polyphosphate glucokinase: ppgK.
  2-Deoxy-5-keto-D-gluconic acid <=> 2-Deoxy-5-keto-D-gluconic acid 6-phosphate. 2-Deoxy-5-keto-D-gluconic acid + ATP <=> 2-Deoxy-5-keto-D-gluconic acid 6-phosphate + ADP (R05661, EC 2.7.1.92). Catalysed by 5-dehydro-2-deoxygluconokinase: iolC (AB5J87_22745).
  LL-2,6-Diaminoheptanedioate <=> meso-2,6-Diaminoheptanedioate (R02735, EC 5.1.1.7). Catalysed by diaminopimelate epimerase: dapF (AB5J87_09285).
  2,3,4,5-Tetrahydrodipicolinate <=> (2S,4S)-4-Hydroxy-2,3,4,5-tetrahydrodipicolinate. 2,3,4,5-Tetrahydrodipicolinate + NAD+ + H2O <=> (2S,4S)-4-Hydroxy-2,3,4,5-tetrahydrodipicolinate + NADH + H+ (R04198, EC 1.17.1.8). Catalysed by 4-hydroxy-tetrahydrodipicolinate reductase: dapB (AB5J87_09540).
  2,3,4,5-Tetrahydrodipicolinate <=> (2S,4S)-4-Hydroxy-2,3,4,5-tetrahydrodipicolinate. 2,3,4,5-Tetrahydrodipicolinate + NADP+ + H2O <=> (2S,4S)-4-Hydroxy-2,3,4,5-tetrahydrodipicolinate + NADPH + H+ (R04199, EC 1.17.1.8). Catalysed by 4-hydroxy-tetrahydrodipicolinate reductase: dapB.
  2,3,4,5-Tetrahydrodipicolinate <=> N-Succinyl-2-L-amino-6-oxoheptanedioate. Succinyl-CoA + 2,3,4,5-Tetrahydrodipicolinate + H2O <=> CoA + N-Succinyl-2-L-amino-6-oxoheptanedioate (R04365, EC 2.3.1.117). Catalysed by 2,3,4,5-tetrahydropyridine-2,6-dicarboxylate N-succinyltransferase: dapD (AB5J87_26710).
  (3aS,4S,5R,7aS)-5-Hydroxy-7a-methyl-1-oxooctahydro-1H-indene-4-carboxyl-CoA <=> (7aS)-7a-Methyl-1,5-dioxo-2,3,5,6,7,7a-hexahydro-1H-indene-4-carboxyl-CoA (R13480). Catalysed by acyl-CoA dehydrogenase: AB5J87_26105.

This pathway is Microbial metabolism in diverse environments - Streptomyces cyclosori cg36.
KEGG pathway aliq01120
Class: Pathway map
